One subsystem of Gut microbiome atlas model msp_0258, a genome-scale metabolic model of Firmicutes bacterium CAG:102 (metagenomic species pangenome msp_0258): 7 reactions.
The model file names no subsystems; reactions are grouped by the subsystem or pathway that their identifiers have in BiGG, VMH, KEGG or MetaCyc, so a group may be only a fragment of its pathway.

1. Carbonic acid hydro-lyase, EC 4.2.1.1
   H+ + H2CO3 <-> H2O + CO2  (cytosol)

2. Ammonia:(acceptor) oxidoreductase, EC 1.7.1.10, 1.7.99.1
   NADH + 2 H+ + Hydroxylamine -> H2O + NAD + NH3  (cytosol)

3. Nitrile aminohydrolase, EC 3.5.5.1, 3.5.5.2, 3.5.5.5, 3.5.5.7
   2 H2O + R-CN <-> NH3 + Carboxylic acid  (cytosol)

4. ATP:carbamate phosphotransferase, EC 2.7.2.2
   ADP + Carbamoylphosphate -> ATP + H+ + Carbamate  (cytosol)

5. ammonium-hydroxide:NADP+ oxidoreductase, EC 1.7.1.4
   H2O + 3 NAD + NH4OH -> 3 NADH + 3 H+ + Nitrite  (cytosol)

6. Ferrocytochrome-c:oxygen oxidoreductase, EC 1.7.2.1
   2 H+ + Nitrite + Cytochrome c2+ -> H2O + Cytochrome c3+ + NO  (cytosol)

7. ethylnitronate:oxygen 2-oxidoreductase (nitrite-forming), EC 1.13.12.16
   O2 + FMNH2 + Ethylnitronate -> H2O + FMN + Acetaldehyde + Nitrite  (cytosol)

Subsystem: Nitrogen metabolism